One subsystem of SRR9220153.asm1 (Gibbons-Lab/2021_microbiome_course_data), a genome-scale metabolic model of an organism or community that the file does not name: 10 reactions and 1 gene.
The model file names no subsystems; reactions are grouped by the subsystem or pathway that their identifiers have in BiGG, VMH, KEGG or MetaCyc, so a group may be only a fragment of its pathway.

reaction | equation | compartment | EC | gene rule | PMID
Toluene monooxygenase  pWW0 | H+ + NADH + O2 + P-methyltoluene → 4-methylbenzyl alcohol + H2O + NAD+ | cytosol | 1.14.13.- | - | -
Benzyl alcohol dehydrogenase | 4-methylbenzyl alcohol + NAD+ → P-methylbenzaldehyde + H+ + NADH | cytosol | 1.1.1.21, 1.1.1.90 | - | -
Benzaldehyde dehydrogenase | P-methylbenzaldehyde + H2O + NAD+ → 2 H+ + NADH + P-toluate | cytosol | 1.2.1.28, 1.2.1.3, 1.2.1.7 | - | -
Benzoate 1 2 dioxygenase | H+ + NADH + O2 + P-toluate → Cis-1,2-Dihydroxy-4-methylcyclohexa-3,5-diene-1-carboxylate + NAD+ | cytosol | 1.14.12.-, 1.14.12.10 | - | -
1 2 dihydrodihydroxybenzoate dehydrogenase | Cis-1,2-Dihydroxy-4-methylcyclohexa-3,5-diene-1-carboxylate + NAD+ → 4-Methylcatechol + CO2 + NADH | cytosol | 1.3.1.67 | - | -
Catechol 2 3 dioxygenase | 4-Methylcatechol + O2 → H+ + 2-Hydroxy-5-methyl-cis,cis-muconic semialdehyde | cytosol | 1.13.11.2 | - | -
2 hydroxymuconic semi aldehyde  p xylene | H2O + 2-Hydroxy-5-methyl-cis,cis-muconic semialdehyde → 2-Hydroxy-cis-hex-2,4-dienoate + Formate + H+ | cytosol | 3.7.1.9 | - | -
2 oxopent 4 enoate hydratase p xylene | 2-Hydroxy-cis-hex-2,4-dienoate + H2O → 4-Hydroxy-2-oxohexanoic acid | cytosol | 4.2.1.132, 4.2.1.80 | - | -
4-hydroxy-2-oxopentanoate aldolase(p-xylene) | 4-Hydroxy-2-oxohexanoic acid → Propanal + Pyruvate | cytosol | 4.1.2.n4, 4.1.3.39, 4.1.3.43 | k141_241_11 | -
Toluene monooxygenase  pWW0 | H+ + NADH + O2 + Toluene → Benzyl alcohol + H2O + NAD+ | cytosol | 1.14.13, 1.14.13. | - | -

Subsystem: Aromatic Compounds Degradation, Toluene Pathway